# Cardiolipin Biosynthesis CL(22:5(7Z,10Z,13Z,16Z,19Z)/22:5(7Z,10Z,13Z,16Z,19Z)/20:4(5Z,8Z,11Z,14Z)/18:2(9Z,12Z)) (SMP0342305)

Organism: Mus musculus
Category: Metabolite Pathway / Metabolic

## Summary
Cardiolipin (CL) is an important component of the inner mitochondrial membrane where it constitutes about 20% of the total lipid composition. It is essential for the optimal function of numerous enzymes that are involved in mitochondrial energy metabolism (Wikipedia). Cardiolipin biosynthesis occurs mainly in the mitochondria, but there also exists an alternative synthesis route for CDP-diacylglycerol that takes place in the endoplasmic reticulum. This second route may supplement this pathway. All membrane-localized enzymes are coloured dark green in the image. First, dihydroxyacetone phosphate (or glycerone phosphate) from glycolysis is used by the cytosolic enzyme glycerol-3-phosphate dehydrogenase [NAD(+)] to synthesize sn-glycerol 3-phosphate. Second, the mitochondrial outer membrane enzyme glycerol-3-phosphate acyltransferase esterifies an acyl-group to the sn-1 position of sn-glycerol 3-phosphate to form 1-acyl-sn-glycerol 3-phosphate (lysophosphatidic acid or LPA). Third, the enzyme 1-acyl-sn-glycerol-3-phosphate acyltransferase converts LPA into phosphatidic acid (PA or 1,2-diacyl-sn-glycerol 3-phosphate) by esterifying an acyl-group to the sn-2 position of the glycerol backbone. PA is then transferred to the inner mitochondrial membrane to continue cardiolipin synthesis. Fourth, magnesium-dependent phosphatidate cytidylyltransferase catalyzes the conversion of PA into CDP-diacylglycerol. Fifth, CDP-diacylglycerol--glycerol-3-phosphate 3-phosphatidyltransferase synthesizes phosphatidylglycerophosphate (PGP). Sixth, phosphatidylglycerophosphatase and protein-tyrosine phosphatase dephosphorylates PGP to form phosphatidylglycerol (PG). Last, cardiolipin synthase catalyzes the synthesis of cardiolipin by transferring a phosphatidyl group from a second CDP-diacylglycerol to PG. It requires a divalent metal cation cofactor.

## Proteins
Glycerol-3-phosphate dehydrogenase [NAD(+)], cytoplasmic (Gpd1, P13707); Glycerol-3-phosphate dehydrogenase [NAD(+)], cytoplasmic (Gpd1, Q5DTS5); 1-Acyl-sn-glycerol-3-phosphate acyltransferase epsilon (Agpat5, Q9D1E8); 1-acyl-sn-glycerol-3-phosphate acyltransferase epsilon (Agpat5, Q8CGN6); Phosphatidate cytidylyltransferase 2 (Cds2, Q99L43); Phosphatidate cytidylyltransferase 2 (Cds2, Q6NSU1); CDP-diacylglycerol--glycerol-3-phosphate 3-phosphatidyltransferase, mitochondrial (Pgs1, Q8BHF7); CDP-diacylglycerol--glycerol-3-phosphate 3-phosphatidyltransferase, mitochondrial (Pgs1, Q8R4R7); Phosphatidylglycerophosphatase and protein-tyrosine phosphatase 1 (Ptpmt1, Q66GT5); Phosphatidylglycerophosphatase and protein-tyrosine phosphatase 1 (Ptpmt1, Q9D622); Glycerol-3-phosphate acyltransferase; Cardiolipin synthase

## Genes in the diagram
Gpam, Crls1

## Metabolites
CDP-DG(20:4(5Z,8Z,11Z,14Z)/18:2(9Z,12Z)); CDP-DG(22:5(7Z,10Z,13Z,16Z,19Z)/22:5(7Z,10Z,13Z,16Z,19Z)); Clupanodonoyl-CoA; Coenzyme A; Cytidine monophosphate; Cytidine triphosphate; Dihydroxyacetone phosphate; Glycerol 3-phosphate; Hydrogen Ion; LysoPA(22:5(7Z,10Z,13Z,16Z,19Z)/0:0); NAD; NADH; PA(22:5(7Z,10Z,13Z,16Z,19Z)/22:5(7Z,10Z,13Z,16Z,19Z)); PG(16:0/16:0); PGP(22:5(7Z,10Z,13Z,16Z,19Z)/22:5(7Z,10Z,13Z,16Z,19Z)); Phosphate; Pyrophosphate; Water

## Reactions among these elements
1. Dihydroxyacetone phosphate + NADH => Glycerol 3-phosphate + NAD; catalyst: Glycerol-3-phosphate dehydrogenase [NAD(+)], cytoplasmic (Gpd1)
2. Clupanodonoyl-CoA + Glycerol 3-phosphate => Coenzyme A + LysoPA(22:5(7Z,10Z,13Z,16Z,19Z)/0:0); catalyst: Glycerol-3-phosphate acyltransferase (Gpam)
3. LysoPA(22:5(7Z,10Z,13Z,16Z,19Z)/0:0) + Clupanodonoyl-CoA => PA(22:5(7Z,10Z,13Z,16Z,19Z)/22:5(7Z,10Z,13Z,16Z,19Z)) + Coenzyme A; catalyst: 1-Acyl-sn-glycerol-3-phosphate acyltransferase epsilon (Agpat5)
4. Cytidine triphosphate + PA(22:5(7Z,10Z,13Z,16Z,19Z)/22:5(7Z,10Z,13Z,16Z,19Z)) => Pyrophosphate + CDP-DG(22:5(7Z,10Z,13Z,16Z,19Z)/22:5(7Z,10Z,13Z,16Z,19Z)); catalyst: Phosphatidate cytidylyltransferase 2 (Cds2)
5. CDP-DG(22:5(7Z,10Z,13Z,16Z,19Z)/22:5(7Z,10Z,13Z,16Z,19Z)) + Glycerol 3-phosphate => PGP(22:5(7Z,10Z,13Z,16Z,19Z)/22:5(7Z,10Z,13Z,16Z,19Z)) + Cytidine monophosphate; catalyst: CDP-diacylglycerol--glycerol-3-phosphate 3-phosphatidyltransferase, mitochondrial (Pgs1)

## References
PMID 3027100, PMID 3755721, PMID 3015943, PMID 1721057, PMID 16682971, PMID 16141072